671223.3 (emmamglass/ProbioticsAndWomensHealth): Selenocompound metabolism
Organism: Cutibacterium modestum
7 reactions and 21 genes.
The model file names no subsystems; reactions are grouped by the subsystem or pathway that their identifiers have in BiGG, VMH, KEGG or MetaCyc, so a group may be only a fragment of its pathway.
Identifiers like gur:Gura_3828 are KEGG genes, often of other species, which seem to stand in for this genome's matching genes.

1. ATP:selenate adenylyltransferase, EC 2.7.7.4
   Selenate + ATP <=> PPi + Adenylylselenate  (cytosol)
   Genes: gur:Gura_3828 or rpx:Rpdx1_0803 or brk:CWS35_01960 or cdq:BOQ54_18705 or dvn:HQ394_03370

2. Hydrogen selenide:NADP+ oxidoreductase, EC 1.8.1.-, 1.8.1.9
   Selenite + 3 NADPH + 4 H+ <=> 3 H2O + 3 NADP + Selenide  (cytosol)
   Genes: prl:BCB70_06800 or sync:CB0101_05815 or tfa:BW733_11380 or tac:Ta0984

3. Selenide,Water Dikinase, EC 2.7.9.3
   Selenide + H2O + ATP <=> Selenophosphate + Phosphate + AMP + H+  (cytosol)
   Genes: mbs:MRBBS_2005

4. methaneselenol:NADP+ oxidoreductase, EC 1.8.1.9
   Methylselenic acid + 2 NADPH + 3 H+ <=> Methaneselenol + 2 H2O + 2 NADP  (cytosol)
   Genes: prl:BCB70_06800 or sync:CB0101_05815 or tfa:BW733_11380 or tac:Ta0984

5. O-phosphorylhomoserine phosphate-lyase (adding selenocysteine), EC 2.5.1.48
   Selenocysteine + O-Phosphorylhomoserine <=> Phosphate + Selenocystathionine  (cytosol)
   Genes: pra:PALO_08685 or pad:TIIST44_06660

6. Selenocystathionine L-homocysteine-lyase (deaminating), EC 4.4.1.8
   Selenocystathionine + H2O <=> Selenohomocysteine + NH3 + Pyruvate  (cytosol)
   Genes: pra:PALO_11410 or prl:BCB70_07520 or fpe:Ferpe_0257 or tez:BKM78_06195

7. 5-methyltetrahydropteroyltri-L-glutamate:L-selenohomocysteine Se-methyltransferase, EC 2.1.1.13, 2.1.1.14
   5-Methyltetrahydropteroyltri-L-glutamate + Selenohomocysteine <=> Tetrahydropteroyltri-L-glutamate + Selenomethionine  (cytosol)
   Genes: prl:BCB70_02595 or fsl:EJO69_07345 or pra:PALO_04960 or daa:AKL17_2636 or prl:BCB70_02605

Genes: pra:PALO_11410, prl:BCB70_07520, fpe:Ferpe_0257, tez:BKM78_06195, gur:Gura_3828, rpx:Rpdx1_0803, brk:CWS35_01960, cdq:BOQ54_18705, dvn:HQ394_03370, prl:BCB70_02595, fsl:EJO69_07345, pra:PALO_04960, daa:AKL17_2636, prl:BCB70_02605, mbs:MRBBS_2005, prl:BCB70_06800, sync:CB0101_05815, tfa:BW733_11380, tac:Ta0984, pra:PALO_08685, pad:TIIST44_06660